# Metabolic pathways - Pteropus vampyrus (large flying fox) (part 11 of 14)
KEGG pathway pvp01100
Organism: Pteropus vampyrus (large flying fox) (Eukaryotes > Animals > Mammals > Chiroptera)
Derived from the reference map by orthology, which does not show that the pathway is active here.

Further reactions
- N-Acylsphingosine <=> Sphingomyelin. Sphingomyelin + H2O <=> N-Acylsphingosine + Choline phosphate (R02541, EC 3.1.4.12). Catalysed by sphingomyelin phosphodiesterase: SMPD1 (105309094); sphingomyelin phosphodiesterase 2: SMPD2 (105295245); sphingomyelin phosphodiesterase 3: SMPD3 (105305752); sphingomyelin phosphodiesterase 4: SMPD4 (105289305); ectonucleotide pyrophosphatase/phosphodiesterase family member 7: ENPP7 (105305229).
- N-Acylsphingosine <=> Galactosylceramide. Galactosylceramide + H2O <=> D-Galactose + N-Acylsphingosine (R03617, EC 3.2.1.46). Catalysed by galactosylceramidase: GALC.
- Galactosylceramide <=> GM4. Galactosylceramide + N-Acetylneuraminate <=> GM4 + H2O (R04018, EC 3.2.1.18). Catalysed by sialidase-1: NEU1 (105305300); sialidase-2/3/4: NEU3 (105297639), NEU4 (105302986), NEU2 (105306000).
- Galactosylceramide <=> Sulfatide. Sulfatide + H2O <=> Galactosylceramide + Sulfate (R04856, EC 3.1.6.8). Catalysed by arylsulfatase A: ARSA (105308268).
- N-Acylsphingosine <=> Ceramide 1-phosphate. Ceramide 1-phosphate + H2O <=> N-Acylsphingosine + Orthophosphate (R06522, EC 3.1.3.4). Catalysed by phospholipid phosphatase: PLPP3, PLPP2, PLPP1; sphingosine-1-phosphate phosphatase 1: SGPP1; sphingosine-1-phosphate phosphotase 2: SGPP2.
- N-Acylsphingosine <=> Sphingomyelin. N-Acylsphingosine + Phosphatidylcholine <=> Sphingomyelin + 1,2-Diacyl-sn-glycerol (R08969, EC 2.7.8.27). Catalysed by sphingomyelin synthase / ceramide phosphoethanolamine synthase / phosphatidylethanolamine phospholipase C: SGMS2 (105293007), SGMS1 (105293117).
- S-(Hydroxymethyl)glutathione <=> S-Formylglutathione. S-(Hydroxymethyl)glutathione + NAD+ <=> S-Formylglutathione + NADH + H+ (R06983, EC 1.1.1.284). Catalysed by S-(hydroxymethyl)glutathione dehydrogenase / alcohol dehydrogenase: ADH5.
- S-Formylglutathione <=> Formate. S-Formylglutathione + H2O <=> Formate + Glutathione (R00527, EC 3.1.2.12). Catalysed by S-formylglutathione hydrolase: 105298257.
- (GlcNAc)2 (Man)5 (Asn)1 <=> (GlcNAc)3 (Man)5 (Asn)1. UDP-N-acetyl-D-glucosamine + G00012 <=> UDP + G00013 (R05983, EC 2.4.1.101). Catalysed by alpha-1,3-mannosyl-glycoprotein beta-1,2-N-acetylglucosaminyltransferase: MGAT1 (105299981).
- (GalNAc)2 (GlcA)1 (S)2 <=> DWA-2. G12336 + H2O <=> DWA-2 + N-Acetylgalactosamine 4-sulfate (R07825, EC 3.2.1.35). Catalysed by hyaluronoglucosaminidase: HYAL4, SPAM1, HYAL2, HYAL1, HYAL3.
- Molybdoenzyme molybdenum cofactor <=> Thio-molybdenum cofactor. Molybdoenzyme molybdenum cofactor + L-Cysteine + Reduced acceptor + H+ <=> Thio-molybdenum cofactor + L-Alanine + H2O + Acceptor (R11583, EC 2.8.1.9). Catalysed by molybdenum cofactor sulfurtransferase: MOCOS (105293691).
- Dopamine <=> 3,4-Dihydroxyphenylacetaldehyde. Dopamine + H2O + Oxygen <=> 3,4-Dihydroxyphenylacetaldehyde + Ammonia + Hydrogen peroxide (R04300, EC 1.4.3.21, 1.4.3.4). Catalysed by monoamine oxidase: MAOA, MAOB; primary-amine oxidase: 105306267, 105306268, 105310750.
- Dopamine <=> 3-Methoxytyramine. S-Adenosyl-L-methionine + Dopamine <=> S-Adenosyl-L-homocysteine + 3-Methoxytyramine (R04301, EC 2.1.1.6). Catalysed by catechol O-methyltransferase: COMT (105296881), 105303661.
- 3-Methoxytyramine <=> 3-Methoxy-4-hydroxyphenylacetaldehyde. 3-Methoxytyramine + H2O + Oxygen <=> 3-Methoxy-4-hydroxyphenylacetaldehyde + Hydrogen peroxide + Ammonia (R04890, EC 1.4.3.4). Catalysed by monoamine oxidase: MAOA, MAOB.
- 3-Methoxy-4-hydroxyphenylacetaldehyde <=> Homovanillate. 3-Methoxy-4-hydroxyphenylacetaldehyde + NAD+ + H2O <=> Homovanillate + NADH + H+ (R04888, EC 1.2.1.5). Catalysed by aldehyde dehydrogenase (NAD(P)+): ALDH3A1, ALDH3B2.
- Homovanillate <=> 3,4-Dihydroxyphenylacetate. S-Adenosyl-L-methionine + 3,4-Dihydroxyphenylacetate <=> S-Adenosyl-L-homocysteine + Homovanillate (R03304, EC 2.1.1.6). Catalysed by catechol O-methyltransferase: COMT, 105303661.
- 3-Methoxy-4-hydroxyphenylacetaldehyde <=> Homovanillate. 3-Methoxy-4-hydroxyphenylacetaldehyde + NADP+ + H2O <=> Homovanillate + NADPH + H+ (R04889, EC 1.2.1.5). Catalysed by aldehyde dehydrogenase (NAD(P)+): ALDH3A1, ALDH3B2.
- gamma-L-Glutamyl-L-cysteine <=> 5-Oxoproline + L-Cysteine (R02743, EC 4.3.2.9). Catalysed by gamma-glutamylcyclotransferase: GGCT (105308613).
- 5-Oxoproline <=> L-Glutamate. ATP + 5-Oxoproline + 2 H2O <=> ADP + Orthophosphate + L-Glutamate (R00251, EC 3.5.2.9). Catalysed by 5-oxoprolinase (ATP-hydrolysing): OPLAH (105301973).
- Propanoate <=> Propanoyl-CoA. ATP + Propanoate + CoA <=> AMP + Diphosphate + Propanoyl-CoA (R00925, EC 6.2.1.1, 6.2.1.17). Catalysed by acetyl-CoA synthetase: ACSS1, ACSS2; propionyl-CoA synthetase: ACSS3 (105301963).
- D-Tagatose 6-phosphate <=> D-Tagatose 1,6-bisphosphate. D-Tagatose 6-phosphate + ATP <=> D-Tagatose 1,6-bisphosphate + ADP (R03236, EC 2.7.1.11). Catalysed by 6-phosphofructokinase 1: PFKM, PFKP, PFKL.
- D-Tagatose 6-phosphate <=> D-Tagatose 1,6-bisphosphate. CTP + D-Tagatose 6-phosphate <=> CDP + D-Tagatose 1,6-bisphosphate (R03237, EC 2.7.1.11). Catalysed by 6-phosphofructokinase 1: PFKM, PFKP, PFKL.
- D-Tagatose 6-phosphate <=> D-Tagatose 1,6-bisphosphate. UTP + D-Tagatose 6-phosphate <=> UDP + D-Tagatose 1,6-bisphosphate (R03238, EC 2.7.1.11). Catalysed by 6-phosphofructokinase 1: PFKM, PFKP, PFKL.
- D-Tagatose 6-phosphate <=> D-Tagatose 1,6-bisphosphate. ITP + D-Tagatose 6-phosphate <=> IDP + D-Tagatose 1,6-bisphosphate (R03239, EC 2.7.1.11). Catalysed by 6-phosphofructokinase 1: PFKM, PFKP, PFKL.
- D-myo-Inositol 1,4,5-trisphosphate <=> 1D-myo-Inositol 1,4-bisphosphate. D-myo-Inositol 1,4,5-trisphosphate + H2O <=> 1D-myo-Inositol 1,4-bisphosphate + Orthophosphate (R03394, EC 3.1.3.56). Catalysed by inositol polyphosphate 5-phosphatase INPP5A: INPP5A; inositol polyphosphate 5-phosphatase INPP5J/K: INPP5K, INPP5J.
- 1D-myo-Inositol 1,4-bisphosphate <=> myo-Inositol 4-phosphate. 1D-myo-Inositol 1,4-bisphosphate + H2O <=> myo-Inositol 4-phosphate + Orthophosphate (R03393, EC 3.1.3.57). Catalysed by inositol polyphosphate 1-phosphatase: INPP1.
- myo-Inositol 4-phosphate <=> myo-Inositol. myo-Inositol 4-phosphate + H2O <=> myo-Inositol + Orthophosphate (R01186, EC 3.1.3.25). Catalysed by myo-inositol-1(or 4)-monophosphatase: IMPA1, IMPA2.
- D-myo-Inositol 1,4,5-trisphosphate <=> 1D-myo-Inositol 1,3,4,5-tetrakisphosphate. 1D-myo-Inositol 1,3,4,5-tetrakisphosphate + H2O <=> D-myo-Inositol 1,4,5-trisphosphate + Orthophosphate (R03434, EC 3.1.3.62). Catalysed by multiple inositol-polyphosphate phosphatase / 2,3-bisphosphoglycerate 3-phosphatase: MINPP1.
- 1D-myo-Inositol 1,3,4,5-tetrakisphosphate <=> 1D-myo-Inositol 1,3,4-trisphosphate. ATP + 1D-myo-Inositol 1,3,4-trisphosphate <=> ADP + 1D-myo-Inositol 1,3,4,5-tetrakisphosphate (R03428, EC 2.7.1.159). Catalysed by inositol-1,3,4-trisphosphate 5/6-kinase / inositol-tetrakisphosphate 1-kinase: ITPK1.
- D-myo-Inositol 1,4,5-trisphosphate <=> 1D-myo-Inositol 1,4,5,6-tetrakisphosphate. ATP + D-myo-Inositol 1,4,5-trisphosphate <=> ADP + 1D-myo-Inositol 1,4,5,6-tetrakisphosphate (R05800, EC 2.7.1.151). Catalysed by inositol-polyphosphate multikinase: IPMK.
- 1D-myo-Inositol 1,4,5,6-tetrakisphosphate <=> 1D-myo-Inositol 1,3,4,5,6-pentakisphosphate. ATP + 1D-myo-Inositol 1,4,5,6-tetrakisphosphate <=> ADP + 1D-myo-Inositol 1,3,4,5,6-pentakisphosphate (R05801, EC 2.7.1.151). Catalysed by inositol-polyphosphate multikinase: IPMK.
- Putrescine <=> 4-Aminobutyraldehyde. Putrescine + Oxygen + H2O <=> 4-Aminobutyraldehyde + Ammonia + Hydrogen peroxide (R01151, EC 1.4.3.22). Catalysed by diamine oxidase: AOC1.
- 4-Aminobutyraldehyde <=> 4-Aminobutanoate. 4-Aminobutyraldehyde + NADP+ + H2O <=> 4-Aminobutanoate + NADPH + H+ (R01986, EC 1.2.1.3). Catalysed by aldehyde dehydrogenase (NAD+): ALDH2, ALDH3A2, ALDH16A1, 105310579; aldehyde dehydrogenase family 9 member A1: ALDH9A1; aldehyde dehydrogenase family 7 member A1: ALDH7A1.
- 4-Aminobutyraldehyde <=> 4-Aminobutanoate. 4-Aminobutyraldehyde + NAD+ + H2O <=> 4-Aminobutanoate + NADH + H+ (R02549, EC 1.2.1.3). Catalysed by aldehyde dehydrogenase (NAD+): ALDH2, ALDH3A2, ALDH16A1, 105310579; aldehyde dehydrogenase family 9 member A1: ALDH9A1; aldehyde dehydrogenase family 7 member A1: ALDH7A1.
- N-Methylputrescine <=> 1-Methylpyrrolinium. N-Methylputrescine + Oxygen + H+ <=> 1-Methylpyrrolinium + Hydrogen peroxide + Ammonia (R04027, EC 1.4.3.21). Catalysed by primary-amine oxidase: 105306267, 105306268, 105310750.
- Putrescine <=> N-Acetylputrescine. Acetyl-CoA + Putrescine <=> CoA + N-Acetylputrescine (R01154, EC 2.3.1.57). Catalysed by diamine N-acetyltransferase: SAT2 (105291224), SAT1 (105304393).
- Spermidine <=> Spermine. S-Adenosylmethioninamine + Spermidine <=> 5'-Methylthioadenosine + Spermine (R02869, EC 2.5.1.22). Catalysed by spermine synthase: SMS (105304389).
- 5-Hydroxy-L-tryptophan <=> 5-Hydroxy-N-formylkynurenine. 5-Hydroxy-L-tryptophan + Oxygen <=> 5-Hydroxy-N-formylkynurenine (R02702, EC 1.13.11.52). Catalysed by indoleamine 2,3-dioxygenase: IDO1, IDO2.
- 5-Hydroxy-N-formylkynurenine <=> 5-Hydroxykynurenine. 5-Hydroxy-N-formylkynurenine + H2O <=> 5-Hydroxykynurenine + Formate (R04911, EC 3.5.1.9). Catalysed by arylformamidase: AFMID.
- L-Noradrenaline <=> 3,4-Dihydroxymandelaldehyde. L-Noradrenaline + H2O + Oxygen <=> 3,4-Dihydroxymandelaldehyde + Ammonia + Hydrogen peroxide (R02532, EC 1.4.3.4). Catalysed by monoamine oxidase: MAOA, MAOB.
- 3,4-Dihydroxymandelaldehyde <=> L-Adrenaline. L-Adrenaline + H2O + Oxygen <=> 3,4-Dihydroxymandelaldehyde + Methylamine + Hydrogen peroxide (R02919, EC 1.4.3.4). Catalysed by monoamine oxidase: MAOA, MAOB.
- L-Adrenaline <=> L-Metanephrine. S-Adenosyl-L-methionine + L-Adrenaline <=> S-Adenosyl-L-homocysteine + L-Metanephrine (R02920, EC 2.1.1.6). Catalysed by catechol O-methyltransferase: COMT, 105303661.
- L-Metanephrine <=> 3-Methoxy-4-hydroxyphenylglycolaldehyde. L-Metanephrine + H2O + Oxygen <=> 3-Methoxy-4-hydroxyphenylglycolaldehyde + Hydrogen peroxide + Methylamine (R04894, EC 1.4.3.4). Catalysed by monoamine oxidase: MAOA, MAOB.
- 3-Methoxy-4-hydroxyphenylglycolaldehyde <=> 3-Methoxy-4-hydroxymandelate. 3-Methoxy-4-hydroxyphenylglycolaldehyde + NAD+ + H2O <=> 3-Methoxy-4-hydroxymandelate + NADH + H+ (R04891, EC 1.2.1.5). Catalysed by aldehyde dehydrogenase (NAD(P)+): ALDH3A1, ALDH3B2.
- 3-Methoxy-4-hydroxyphenylglycolaldehyde <=> 3-Methoxy-4-hydroxymandelate. 3-Methoxy-4-hydroxyphenylglycolaldehyde + NADP+ + H2O <=> 3-Methoxy-4-hydroxymandelate + NADPH + H+ (R04892, EC 1.2.1.5). Catalysed by aldehyde dehydrogenase (NAD(P)+): ALDH3A1, ALDH3B2.
- 3,4-Dihydroxymandelaldehyde <=> 3,4-Dihydroxyphenylethyleneglycol. 3,4-Dihydroxyphenylethyleneglycol + NAD+ <=> 3,4-Dihydroxymandelaldehyde + NADH + H+ (R04880, EC 1.1.1.1). Catalysed by S-(hydroxymethyl)glutathione dehydrogenase / alcohol dehydrogenase: ADH5; alcohol dehydrogenase 1/7: ADH7; alcohol dehydrogenase 4: ADH4.
- 3,4-Dihydroxyphenylethyleneglycol <=> 3-Methoxy-4-hydroxyphenylethyleneglycol. S-Adenosyl-L-methionine + 3,4-Dihydroxyphenylethyleneglycol <=> S-Adenosyl-L-homocysteine + 3-Methoxy-4-hydroxyphenylethyleneglycol (R04881, EC 2.1.1.6). Catalysed by catechol O-methyltransferase: COMT, 105303661.
- 3,4-Dihydroxymandelaldehyde <=> 3,4-Dihydroxymandelate. 3,4-Dihydroxymandelaldehyde + NAD+ + H2O <=> 3,4-Dihydroxymandelate + NADH + H+ (R04882, EC 1.2.1.5). Catalysed by aldehyde dehydrogenase (NAD(P)+): ALDH3A1, ALDH3B2.
- 3,4-Dihydroxymandelate <=> 3-Methoxy-4-hydroxymandelate. S-Adenosyl-L-methionine + 3,4-Dihydroxymandelate <=> S-Adenosyl-L-homocysteine + 3-Methoxy-4-hydroxymandelate (R04887, EC 2.1.1.6). Catalysed by catechol O-methyltransferase: COMT, 105303661.
- 3,4-Dihydroxymandelaldehyde <=> 3,4-Dihydroxymandelate. 3,4-Dihydroxymandelaldehyde + NADP+ + H2O <=> 3,4-Dihydroxymandelate + NADPH + H+ (R04883, EC 1.2.1.5). Catalysed by aldehyde dehydrogenase (NAD(P)+): ALDH3A1, ALDH3B2.
- L-Noradrenaline <=> L-Normetanephrine. S-Adenosyl-L-methionine + L-Noradrenaline <=> S-Adenosyl-L-homocysteine + L-Normetanephrine (R02534, EC 2.1.1.6). Catalysed by catechol O-methyltransferase: COMT, 105303661.
- L-Normetanephrine <=> 3-Methoxy-4-hydroxyphenylglycolaldehyde. L-Normetanephrine + H2O + Oxygen <=> 3-Methoxy-4-hydroxyphenylglycolaldehyde + Ammonia + Hydrogen peroxide (R04893, EC 1.4.3.4). Catalysed by monoamine oxidase: MAOA, MAOB.
- L-Glutamate 5-semialdehyde <=> L-Glutamate. L-Glutamate 5-semialdehyde + NAD+ + H2O <=> L-Glutamate + NADH + H+ (R00245, EC 1.2.1.88). Catalysed by 1-pyrroline-5-carboxylate dehydrogenase: ALDH4A1.
- 3'-Phosphoadenylyl sulfate <=> Adenylyl sulfate. 3'-Phosphoadenylyl sulfate + H2O <=> Adenylyl sulfate + Orthophosphate (R00508, EC 3.1.3.7). Catalysed by 3'(2'), 5'-bisphosphate nucleotidase: BPNT1 (105296170); Golgi-resident PAP phosphatase: BPNT2 (105291432).
- D-Galactose <=> Galactitol. D-Galactose + NADH + H+ <=> Galactitol + NAD+ (R01093, EC 1.1.1.21). Catalysed by aldehyde reductase: AKR1B1.
- D-Galactose <=> Galactitol. D-Galactose + NADPH + H+ <=> Galactitol + NADP+ (R01095, EC 1.1.1.21). Catalysed by aldehyde reductase: AKR1B1.
- UDP-alpha-D-galactose <=> Lactose. UDP-alpha-D-galactose + D-Glucose <=> UDP + Lactose (R00503, EC 2.4.1.22). Catalysed by alpha-lactalbumin: LALBA (105297512); beta-1,4-galactosyltransferase 1: B4GALT1; beta-1,4-galactosyltransferase 2: B4GALT2.
- Lactose <=> alpha-D-Glucose + D-Galactose. Lactose + H2O <=> alpha-D-Glucose + D-Galactose (R01678, EC 3.2.1.108, 3.2.1.23). Catalysed by lactase-phlorizin hydrolase: LCT (105288339); beta-galactosidase: GLB1.
- Raffinose <=> Sucrose. Raffinose + H2O <=> D-Galactose + Sucrose (R01103, EC 3.2.1.22). Catalysed by alpha-galactosidase: GLA (105308056).
- Melibiose <=> D-Glucose. Melibiose + H2O <=> D-Galactose + D-Glucose (R01101, EC 3.2.1.22). Catalysed by alpha-galactosidase: GLA.
- D-Gal alpha 1->6D-Gal alpha 1->6D-Glucose <=> D-Galactose. D-Gal alpha 1->6D-Gal alpha 1->6D-Glucose + H2O <=> D-Galactose + Melibiose (R05549, EC 3.2.1.22). Catalysed by alpha-galactosidase: GLA.
- Raffinose <=> Stachyose. Stachyose + H2O <=> Raffinose + D-Galactose (R03634, EC 3.2.1.22). Catalysed by alpha-galactosidase: GLA.
- 1-Alkyl-2-acylglycerol <=> 1-Alkyl-2-acylglycerophosphoethanolamine. CDP-ethanolamine + 1-Alkyl-2-acylglycerol <=> CMP + 1-Alkyl-2-acylglycerophosphoethanolamine (R06364, EC 2.7.8.1). Catalysed by ethanolaminephosphotransferase: SELENOI; choline/ethanolamine phosphotransferase: CEPT1.
- sn-Glycerol 3-phosphate <=> Glycerone phosphate. sn-Glycerol 3-phosphate + NAD+ <=> Glycerone phosphate + NADH + H+ (R00842, EC 1.1.1.8). Catalysed by glycerol-3-phosphate dehydrogenase (NAD+): GPD1L (105292865), GPD1 (105297559).
- sn-Glycerol 3-phosphate <=> Glycerol. ATP + Glycerol <=> ADP + sn-Glycerol 3-phosphate (R00847, EC 2.7.1.30). Catalysed by glycerol kinase: GK2 (105292383), GK (105309287).
- sn-Glycerol 3-phosphate <=> Glycerone phosphate. sn-Glycerol 3-phosphate + FAD <=> Glycerone phosphate + FADH2 (R00848, EC 1.1.5.3). Catalysed by glycerol-3-phosphate dehydrogenase: GPD2 (105291402).
- Acylglycerone phosphate <=> O-Alkylglycerone phosphate. Acylglycerone phosphate + Long-chain alcohol <=> O-Alkylglycerone phosphate + Long-chain acid anion (R04311, EC 2.5.1.26). Catalysed by alkyldihydroxyacetonephosphate synthase: AGPS (105290011).
- 1-Alkyl-2-acetyl-sn-glycerol <=> 2-Acetyl-1-alkyl-sn-glycero-3-phosphocholine. CDP-choline + 1-Alkyl-2-acetyl-sn-glycerol <=> CMP + 2-Acetyl-1-alkyl-sn-glycero-3-phosphocholine (R04321, EC 2.7.8.2). Catalysed by diacylglycerol cholinephosphotransferase: CHPT1; choline/ethanolamine phosphotransferase: CEPT1.
- 2-Acetyl-1-alkyl-sn-glycero-3-phosphocholine <=> 1-Organyl-2-lyso-sn-glycero-3-phosphocholine. Acetyl-CoA + 1-Organyl-2-lyso-sn-glycero-3-phosphocholine <=> CoA + 2-Acetyl-1-alkyl-sn-glycero-3-phosphocholine (R03437, EC 2.3.1.67). Catalysed by lysophosphatidylcholine acyltransferase / lyso-PAF acetyltransferase: 105289159, LPCAT2 (105292045), LPCAT1 (105301321); lysophospholipid acyltransferase: LPCAT4 (105288771).
- 1-Organyl-2-lyso-sn-glycero-3-phosphocholine <=> 1-Radyl-2-acyl-sn-glycero-3-phosphocholine. Acyl-CoA + 1-Organyl-2-lyso-sn-glycero-3-phosphocholine <=> CoA + 1-Radyl-2-acyl-sn-glycero-3-phosphocholine (R03438, EC 2.3.1.23). Catalysed by lysophosphatidylcholine acyltransferase / lyso-PAF acetyltransferase: 105289159, LPCAT2, LPCAT1.
- 1-Organyl-2-lyso-sn-glycero-3-phosphocholine <=> 1-Radyl-2-acyl-sn-glycero-3-phosphocholine. 1-Radyl-2-acyl-sn-glycero-3-phosphocholine + H2O <=> 1-Organyl-2-lyso-sn-glycero-3-phosphocholine + Carboxylate (R07387, EC 3.1.1.4). Catalysed by secretory phospholipase A2: PLA2G12B, PLA2G1B, PLA2G2D, PLA2G2C, PLA2G2E, PLA2G2A, PLA2G5, PLA2G2F, 105290970, PLA2G12A, PLA2G3; phospholipase B1, membrane-associated: PLB1; cytosolic phospholipase A2: PLA2G4D, PLA2G4F, PLA2G4B, PLA2G4E, PLA2G4A; calcium-independent phospholipase A2: PLA2G6; HRAS-like suppressor 3: 105297827.
- 2-Acetyl-1-alkyl-sn-glycero-3-phosphocholine <=> 1-Organyl-2-lyso-sn-glycero-3-phosphocholine. 2-Acetyl-1-alkyl-sn-glycero-3-phosphocholine + H2O <=> 1-Organyl-2-lyso-sn-glycero-3-phosphocholine + Acetate (R04452, EC 3.1.1.47). Catalysed by platelet-activating factor acetylhydrolase: PLA2G7 (105288517), PAFAH2 (105290480); platelet-activating factor acetylhydrolase IB subunit alpha: PAFAH1B1 (105291834); platelet-activating factor acetylhydrolase IB subunit beta/gamma: PAFAH1B3 (105307353), PAFAH1B2 (105307618).
- 1,2-Diacyl-sn-glycerol <=> Phosphatidate. ATP + 1,2-Diacyl-sn-glycerol <=> ADP + Phosphatidate (R02240, EC 2.7.1.107). Catalysed by diacylglycerol kinase (ATP): DGKZ (105290015), DGKI (105291671), DGKB (105295051), DGKE (105295420), DGKH (105298463), DGKQ (105301865), DGKA (105302603), DGKD (105306002), DGKG (105307815), DGKK (105309966).
- N-Acetyl-D-glucosamine 6-phosphate <=> D-Glucosamine 6-phosphate. N-Acetyl-D-glucosamine 6-phosphate + H2O <=> D-Glucosamine 6-phosphate + Acetate (R02059, EC 3.5.1.25). Catalysed by N-acetylglucosamine-6-phosphate deacetylase: AMDHD2 (105303359).
- cis-4-Hydroxy-D-proline <=> 1-Pyrroline-4-hydroxy-2-carboxylate. cis-4-Hydroxy-D-proline + Oxygen <=> 1-Pyrroline-4-hydroxy-2-carboxylate + Hydrogen peroxide (R04221, EC 1.4.3.3). Catalysed by D-amino-acid oxidase: DAO.
- 3-(Methylthio)propanoate <=> 1,2-Dihydroxy-5-(methylthio)pent-1-en-3-one. 1,2-Dihydroxy-5-(methylthio)pent-1-en-3-one + Oxygen <=> 3-(Methylthio)propanoate + Formate + CO (R07363, EC 1.13.11.53). Catalysed by 1,2-dihydroxy-3-keto-5-methylthiopentene dioxygenase: ADI1.
- Ethylene oxide <=> Ethylene glycol. Ethylene oxide + H2O <=> Ethylene glycol (R05842, EC 3.3.2.10). Catalysed by soluble epoxide hydrolase / lipid-phosphate phosphatase: EPHX2 (105292223).
- Phytic acid <=> 1-Diphosinositol pentakisphosphate. ATP + Phytic acid <=> ADP + 1-Diphosinositol pentakisphosphate (R05799, EC 2.7.4.24). Catalysed by inositol-hexakisphosphate/diphosphoinositol-pentakisphosphate 1-kinase: PPIP5K1 (105288693), PPIP5K2 (105304541).
- 1-Diphosinositol pentakisphosphate <=> 1D-myo-Inositol 1,5-bis(diphosphate) 2,3,4,6-tetrakisphosphate. ATP + 1-Diphosinositol pentakisphosphate <=> ADP + 1D-myo-Inositol 1,5-bis(diphosphate) 2,3,4,6-tetrakisphosphate (R10548, EC 2.7.4.21). Catalysed by inositol-hexakisphosphate 5-kinase: IP6K3 (105301043), IP6K2 (105302367), IP6K1 (105302395).
- Phytic acid <=> 5-PP-InsP5. ATP + Phytic acid <=> ADP + 5-PP-InsP5 (R09087, EC 2.7.4.21). Catalysed by inositol-hexakisphosphate 5-kinase: IP6K3, IP6K2, IP6K1.
- 5-PP-InsP5 <=> 1D-myo-Inositol 1,5-bis(diphosphate) 2,3,4,6-tetrakisphosphate. ATP + 5-PP-InsP5 <=> ADP + 1D-myo-Inositol 1,5-bis(diphosphate) 2,3,4,6-tetrakisphosphate (R08964, EC 2.7.4.24). Catalysed by inositol-hexakisphosphate/diphosphoinositol-pentakisphosphate 1-kinase: PPIP5K1, PPIP5K2.
- Calcidiol <=> Secalciferol. Calcidiol + 2 Reduced adrenal ferredoxin + 2 H+ + Oxygen <=> Secalciferol + 2 Oxidized adrenal ferredoxin + H2O (R09516, EC 1.14.15.16). Catalysed by vitamin D3 24-hydroxylase: 105296033.
- Calcitriol <=> Calcitetrol. Calcitriol + 2 Reduced adrenal ferredoxin + 2 H+ + Oxygen <=> Calcitetrol + 2 Oxidized adrenal ferredoxin + H2O (R09515, EC 1.14.15.16). Catalysed by vitamin D3 24-hydroxylase: 105296033.
- 1-Acylglycerol <=> 1-Acyl-sn-glycerol 3-phosphate. ATP + 1-Acylglycerol <=> ADP + 1-Acyl-sn-glycerol 3-phosphate (R02757, EC 2.7.1.94). Catalysed by acylglycerol kinase: AGK (105291658).
- 1-Acylglycerol <=> 1,2-Diacyl-sn-glycerol. Acyl-CoA + 1-Acylglycerol <=> CoA + 1,2-Diacyl-sn-glycerol (R03755, EC 2.3.1.22). Catalysed by 2-acylglycerol O-acyltransferase 3: MOGAT3; 2-acylglycerol O-acyltransferase 2: MOGAT2 (105297631); 2-acylglycerol O-acyltransferase 1: MOGAT1 (105291022).
- 1-Acylglycerol <=> 1,2-Diacyl-sn-glycerol. 2,3-Dehydroacyl-CoA + 1-Acylglycerol <=> CoA + 1,2-Diacyl-sn-glycerol (R03756, EC 2.3.1.22). Catalysed by 2-acylglycerol O-acyltransferase 3: MOGAT3; 2-acylglycerol O-acyltransferase 2: MOGAT2; 2-acylglycerol O-acyltransferase 1: MOGAT1.
- Lactosylceramide <=> Globotriaosylceramide. H2O + Globotriaosylceramide <=> D-Galactose + Lactosylceramide (R05961, EC 3.2.1.22). Catalysed by alpha-galactosidase: GLA.
- Globotriaosylceramide <=> Globoside. H2O + Globoside <=> N-Acetyl-D-galactosamine + Globotriaosylceramide (R05963, EC 3.2.1.52). Catalysed by hexosaminidase: HEXB, HEXA.
- Globoside <=> Galactosylgloboside. UDP-D-galactose + Globoside <=> UDP + Galactosylgloboside (R05964, EC 2.4.1.-). Catalysed by beta-1,3-galactosyltransferase 5: B3GALT5.
- Galactosylgloboside <=> Monosialylgalactosylgloboside. CMP-N-acetylneuraminate + Galactosylgloboside <=> CMP + Monosialylgalactosylgloboside (R05967, EC 2.4.3.2). Catalysed by beta-galactoside alpha-2,3-sialyltransferase (sialyltransferase 4A): ST3GAL1; beta-galactoside alpha-2,3-sialyltransferase (sialyltransferase 4B): ST3GAL2.
- Monosialylgalactosylgloboside <=> V3(NeuAc)2-Gb5Cer. Monosialylgalactosylgloboside + CMP-N-acetylneuraminate <=> V3(NeuAc)2-Gb5Cer + CMP (R13175, EC 2.4.3.8). Catalysed by alpha-N-acetylneuraminate alpha-2,8-sialyltransferase (sialyltransferase 8A): ST8SIA1.
- Globoside <=> IV4-alpha-Gal-Gb4Cer. UDP-D-galactose + Globoside <=> UDP + IV4-alpha-Gal-Gb4Cer (R11376, EC 2.4.1.228). Catalysed by lactosylceramide 4-alpha-galactosyltransferase: A4GALT.
- IV4-alpha-Gal-Gb4Cer <=> NORint. UDP-N-acetyl-D-galactosamine + IV4-alpha-Gal-Gb4Cer <=> UDP + NORint (R11379, EC 2.4.1.79). Catalysed by galactosylgalactosylglucosylceramide beta-D-acetylgalactosaminyltransferase: B3GALNT1.
- NORint <=> NOR2 antigen. UDP-D-galactose + NORint <=> UDP + NOR2 antigen (R11377, EC 2.4.1.228). Catalysed by lactosylceramide 4-alpha-galactosyltransferase: A4GALT.
- Lactosylceramide <=> iGb3-Cer. UDP-D-galactose + Lactosylceramide <=> UDP + iGb3-Cer (R11320, EC 2.4.1.87). Catalysed by alpha-1,3-galactosyltransferase 2: A3GALT2 (105290602).
- GM3 <=> GM2. UDP-N-acetyl-D-galactosamine + GM3 <=> UDP + GM2 (R05939, EC 2.4.1.92). Catalysed by (N-Acetylneuraminyl)-galactosylglucosylceramide N-acetylgalactosaminyltransferase: B4GALNT1 (105307389).
- GM2 <=> GM1. UDP-D-galactose + GM2 <=> UDP + GM1 (R05941, EC 2.4.1.62). Catalysed by ganglioside galactosyltransferase: B3GALT4 (105300984).
- GM1 <=> GD1a. CMP-N-acetylneuraminate + GM1 <=> CMP + GD1a (R05942, EC 2.4.3.2). Catalysed by beta-galactoside alpha-2,3-sialyltransferase (sialyltransferase 4A): ST3GAL1; beta-galactoside alpha-2,3-sialyltransferase (sialyltransferase 4B): ST3GAL2.
- GD1a <=> GT1a. CMP-N-acetylneuraminate + GD1a <=> CMP + GT1a (R05943, EC 2.4.3.-). Catalysed by alpha-N-acetyl-neuraminate alpha-2,8-sialyltransferase (sialyltransferase 8E): ST8SIA5.
- GM2 <=> GM1. GM1 + H2O <=> GM2 + D-Galactose (R06010, EC 3.2.1.23). Catalysed by beta-galactosidase: GLB1.
- GM3 <=> GM2. GM2 + H2O <=> GM3 + N-Acetyl-D-galactosamine (R06004, EC 3.2.1.52). Catalysed by hexosaminidase: HEXB, HEXA.
- GD3 <=> GD2. UDP-N-acetyl-D-galactosamine + GD3 <=> UDP + GD2 (R05946, EC 2.4.1.92). Catalysed by (N-Acetylneuraminyl)-galactosylglucosylceramide N-acetylgalactosaminyltransferase: B4GALNT1.
- GD2 <=> GD1b. UDP-D-galactose + GD2 <=> UDP + GD1b (R05948, EC 2.4.1.62). Catalysed by ganglioside galactosyltransferase: B3GALT4.
- GD1b <=> GT1b. CMP-N-acetylneuraminate + GD1b <=> CMP + GT1b (R05949, EC 2.4.3.2). Catalysed by beta-galactoside alpha-2,3-sialyltransferase (sialyltransferase 4A): ST3GAL1; beta-galactoside alpha-2,3-sialyltransferase (sialyltransferase 4B): ST3GAL2.
- GT1b <=> GQ1b. CMP-N-acetylneuraminate + GT1b <=> CMP + GQ1b (R05950, EC 2.4.99.-). Catalysed by alpha-N-acetyl-neuraminate alpha-2,8-sialyltransferase (sialyltransferase 8E): ST8SIA5.
- GT3 <=> GT2. UDP-N-acetyl-D-galactosamine + GT3 <=> UDP + GT2 (R05952, EC 2.4.1.92). Catalysed by (N-Acetylneuraminyl)-galactosylglucosylceramide N-acetylgalactosaminyltransferase: B4GALNT1.
- GT2 <=> GT1c. UDP-D-galactose + GT2 <=> UDP + GT1c (R05953, EC 2.4.1.62). Catalysed by ganglioside galactosyltransferase: B3GALT4.
- Choline phosphate <=> Choline. Choline phosphate + H2O <=> Choline + Orthophosphate (R06871, EC 3.1.3.75). Catalysed by phosphoethanolamine/phosphocholine phosphatase: PHOSPHO1 (105307235).
- Phosphatidylethanolamine <=> Phosphatidate. Phosphatidylethanolamine + H2O <=> Ethanolamine + Phosphatidate (R02051, EC 3.1.4.4). Catalysed by phospholipase D1/2: PLD2, PLD1; phospholipase D3/4: PLD3, PLD4.
- Phosphatidylethanolamine <=> Phosphatidylserine. Phosphatidylethanolamine + L-Serine <=> Phosphatidylserine + Ethanolamine (R07376, EC 2.7.8.29). Catalysed by phosphatidylserine synthase 2: PTDSS2 (105305929).
- CDP-diacylglycerol <=> Phosphatidylglycerophosphate. CDP-diacylglycerol + sn-Glycerol 3-phosphate <=> CMP + Phosphatidylglycerophosphate (R01801, EC 2.7.8.5). Catalysed by CDP-diacylglycerol---glycerol-3-phosphate 3-phosphatidyltransferase: PGS1 (105293401).
- CDP-diacylglycerol + Phosphatidylglycerol <=> Cardiolipin. Phosphatidylglycerol + CDP-diacylglycerol <=> Cardiolipin + CMP (R02030, EC 2.7.8.41). Catalysed by cardiolipin synthase (CMP-forming): CRLS1 (105298697).
- D-Glucose 6-phosphate <=> D-Glucose. ATP + D-Glucose <=> ADP + D-Glucose 6-phosphate (R00299, EC 2.7.1.1, 2.7.1.2). Catalysed by hexokinase: HK2, HK3, HKDC1, 105300133; glucokinase: GCK.
- D-Glucose 6-phosphate <=> D-Glucose. D-Glucose 6-phosphate + H2O <=> D-Glucose + Orthophosphate (R00303, EC 3.1.3.9). Catalysed by glucose-6-phosphatase: G6PC2, G6PC3, G6PC1.
- D-Glucose 6-phosphate <=> D-Fructose 6-phosphate (R00771, EC 5.3.1.9). Catalysed by glucose-6-phosphate isomerase: GPI.
- D-Glucose 6-phosphate <=> 1D-myo-Inositol 3-phosphate (R07324, EC 5.5.1.4). Catalysed by myo-inositol-1-phosphate synthase: ISYNA1 (105296593).
- D-Ornithine <=> 5-Amino-2-oxopentanoic acid. D-Ornithine + H2O + Oxygen <=> 5-Amino-2-oxopentanoic acid + Ammonia + Hydrogen peroxide (R02457, EC 1.4.3.3). Catalysed by D-amino-acid oxidase: DAO.
- Lactosylceramide <=> Glucosylceramide. Lactosylceramide + H2O <=> Glucosylceramide + D-Galactose (R03355, EC 3.2.1.23). Catalysed by beta-galactosidase: GLB1.
- Lactosylceramide <=> GA2. UDP-N-acetyl-D-galactosamine + Lactosylceramide <=> UDP + GA2 (R05938, EC 2.4.1.92). Catalysed by (N-Acetylneuraminyl)-galactosylglucosylceramide N-acetylgalactosaminyltransferase: B4GALNT1.
- GA2 <=> Asialo-GM1. UDP-D-galactose + GA2 <=> UDP + Asialo-GM1 (R05956, EC 2.4.1.62). Catalysed by ganglioside galactosyltransferase: B3GALT4.
- Asialo-GM1 <=> GM1b. CMP-N-acetylneuraminate + Asialo-GM1 <=> CMP + GM1b (R05957, EC 2.4.3.2). Catalysed by beta-galactoside alpha-2,3-sialyltransferase (sialyltransferase 4A): ST3GAL1; beta-galactoside alpha-2,3-sialyltransferase (sialyltransferase 4B): ST3GAL2.
- GM1b <=> GD1c. CMP-N-acetylneuraminate + GM1b <=> CMP + GD1c (R05958). Catalysed by alpha-N-acetyl-neuraminate alpha-2,8-sialyltransferase (sialyltransferase 8E): ST8SIA5.
- Lactosylceramide <=> Lactosylceramide sulfate. 3'-Phosphoadenylyl sulfate + Lactosylceramide <=> Adenosine 3',5'-bisphosphate + Lactosylceramide sulfate (R12960, EC 2.8.2.11). Catalysed by galactosylceramide sulfotransferase: GAL3ST1.
- Lactosylceramide sulfate <=> Gangliotriaosylceramide-II3 sulfate. UDP-N-acetyl-D-galactosamine + Lactosylceramide sulfate <=> UDP + Gangliotriaosylceramide-II3 sulfate (R12962, EC 2.4.1.92). Catalysed by (N-Acetylneuraminyl)-galactosylglucosylceramide N-acetylgalactosaminyltransferase: B4GALNT1.
